# Phosphonate and phosphinate metabolism - Acinetobacter baumannii BJAB0715
KEGG pathway abab00440
Organism: Acinetobacter baumannii BJAB0715 (Prokaryotes > Bacteria > other Gammaproteobacteria > Acinetobacter)
The steps and any description are KEGG's general ones. This genome's genes are matched to them by orthology.
Class: Metabolism > Metabolism of other amino acids

[Reactions]
* Phosphonoacetaldehyde => Acetaldehyde. Phosphonoacetaldehyde + H2O <=> Acetaldehyde + Orthophosphate (R00747, EC 3.11.1.1). Catalysed by phosphonoacetaldehyde hydrolase: BJAB0715_01564.
* 2-Aminoethylphosphonate => Phosphonoacetaldehyde. 2-Aminoethylphosphonate + Pyruvate <=> Phosphonoacetaldehyde + L-Alanine (R04152, EC 2.6.1.37). Catalysed by 2-aminoethylphosphonate-pyruvate transaminase: BJAB0715_01563.
* N-Monomethyl-2-aminoethylphosphonate => Phosphonoacetaldehyde. N-Monomethyl-2-aminoethylphosphonate + Oxygen + H2O <=> Phosphonoacetaldehyde + Methylamine + Hydrogen peroxide (R13384, EC 1.5.3.27). Catalysed by 2-(methylaminoethyl)phosphonate oxidase: BJAB0715_01562.
* 2-Aminoethylphosphonate => Phosphonoacetaldehyde. 2-Aminoethylphosphonate + Oxygen + H2O <=> Phosphonoacetaldehyde + Ammonia + Hydrogen peroxide (R13389, EC 1.5.3.27). Catalysed by 2-(methylaminoethyl)phosphonate oxidase: BJAB0715_01562.
